One subsystem of BiGGr 562_58371, a genome-scale metabolic model of Escherichia coli (genome 562.58371): 4 reactions and 6 genes.
The model file names no subsystems; reactions are grouped by the subsystem or pathway that their identifiers have in BiGG, VMH, KEGG or MetaCyc, so a group may be only a fragment of its pathway.

1. glutaminase, EC 1.4.1.13, 1.4.7.1, 3.5.1.2
   L-glutamine + water -> L-glutamate(1-) + ammonium  (periplasm)
   Genes: EBJKCNLA_04737

2. Glutamate Decarboxylase, EC 4.1.1.15
   L-glutamate(1-) + hydron -> gamma-aminobutyric acid + carbon dioxide  (cytosol)
   Genes: EBJKCNLA_04119 or EBJKCNLA_01436

3. glutamate synthase (NADPH), EC 1.4.1.13
   2-oxoglutarate(2-) + L-glutamine + hydron + NADPH(4-) -> 2 L-glutamate(1-) + NADP(3-)  (cytosol)
   Genes: EBJKCNLA_04420 and EBJKCNLA_04421

4. glutamine synthetase, EC 6.3.1.2
   ATP(4-) + L-glutamate(1-) + ammonium -> ADP(3-) + L-glutamine + hydron + hydrogenphosphate  (cytosol)
   Genes: EBJKCNLA_03708

Subsystem: Glutamate metabolism